One subsystem of Path2Models BMID000000140398, a genome-scale metabolic model of Spirochaeta thermophila (strain ATCC 49972 / DSM 6192 / RI 19.B1): 10 reactions and 4 genes.
The model assigns no subsystems; reactions are grouped by the KEGG pathway of their KEGG reaction, so a group may be only a fragment of its pathway. Arrows are two-way because the pipeline did not curate directions.

- 2 H(+) + succinate(2-) + NADPH ⇌ 4-oxobutanoate + H2O + NADP(+) in the intracellular. Succinate-semialdehyde:NADP+ oxidoreductase (EC 1.2.1.16, 1.2.1.79), encoded by STHERM_c14080. KEGG R00714.
- 2 H(+) + NADH(2-) + succinate(2-) ⇌ 4-oxobutanoate + H2O + NAD(+) in the intracellular. Succinate-semialdehyde:NAD+ oxidoreductase (EC 1.2.1.16, 1.2.1.24), encoded by STHERM_c14080. KEGG R00713.
- 3,4-dihydroxyphenylethyleneglycol + NAD(+) ⇌ H(+) + NADH(2-) + 3,4-dihydroxymandelaldehyde in the intracellular. 3,4-dihydroxyphenylethyleneglycol:NAD+ oxidoreductase (EC 1.1.1.1), encoded by MetaCyc_GI3Y_1750_MONOMER. KEGG R04880.
- H(+) + H(+) + NADH(2-) + 3,4-dihydroxymandelate ⇌ 3,4-dihydroxymandelaldehyde + H2O + NAD(+) in the intracellular. 3,4-Dihydroxymandelaldehyde:NAD+ oxidoreductase (EC 1.2.1.3, 1.2.1.5), encoded by MetaCyc_GI3Y_1408_MONOMER. KEGG R04882.
- H(+) + NADH(2-) + (4-hydroxyphenyl)acetaldehyde ⇌ 2-(4-hydroxyphenyl)ethanol + NAD(+) in the intracellular. 4-Hydroxyphenylethanol:NAD+ oxidoreductase (EC 1.1.1.1, 1.1.1.90), encoded by MetaCyc_GI3Y_1750_MONOMER. KEGG R04304.
- 2 H(+) + NADH(2-) + (3,4-dihydroxyphenyl)acetate ⇌ 3,4-dihydroxyphenylacetaldehyde + H2O + NAD(+) in the intracellular. 3,4-Dihydroxyphenylacetaldehyde:NAD+ oxidoreductase (EC 1.2.1.29, 1.2.1.3, 1.2.1.5), encoded by MetaCyc_GI3Y_1408_MONOMER. KEGG R03300.
- 2 H(+) + NADH(2-) + vanillylmandelate ⇌ 3-methoxy-4-hydroxyphenylglycolaldehyde + H2O + NAD(+) in the intracellular. 3-Methoxy-4-hydroxyphenylglycolaldehyde:NAD+ oxidoreductase (EC 1.2.1.3, 1.2.1.5), encoded by MetaCyc_GI3Y_1408_MONOMER. KEGG R04891.
- 2-oxoglutarate + L-tyrosine zwitterion ⇌ 3-(4-hydroxyphenyl)pyruvate + L-glutamate in the intracellular. L-tyrosine:2-oxoglutarate aminotransferase (EC 2.6.1.1, 2.6.1.5, 2.6.1.57, 2.6.1.9), encoded by STHERM_c13430. KEGG R00734.
- H(+) + H2O + dioxygen + L-tyrosine zwitterion ⇌ H(+) + NH4(+) + 3-(4-hydroxyphenyl)pyruvate + hydrogen peroxide in the intracellular. L-Tyrosine:oxygen oxidoreductase (deaminating) (EC 1.4.3.2), encoded by STHERM_c13430. KEGG R00729.
- pyruvate + L-tyrosine zwitterion ⇌ 3-(4-hydroxyphenyl)pyruvate + L-alanine zwitterion in the intracellular. L-tyrosine:pyruvate aminotransferase (EC 2.6.1.58), encoded by STHERM_c13430. KEGG R09254.

Genes: STHERM_c14080, STHERM_c13430, MetaCyc_GI3Y_1750_MONOMER, MetaCyc_GI3Y_1408_MONOMER

Subsystem: Tyrosine metabolism